One subsystem of KBase model GCF_000284095.1, a genome-scale metabolic model of Selenomonas ruminantium subsp. lactilytica TAM6421: 3 reactions and 3 genes.
The model file names no subsystems; reactions are grouped by the subsystem or pathway that their identifiers have in BiGG, VMH, KEGG or MetaCyc, so a group may be only a fragment of its pathway.

1. Na+/Proline-L symporter
   L-Proline [extracellular space] + Na+ [extracellular space] <=> L-Proline [cytosol] + Na+ [cytosol]
   Genes: SELR_RS11175

2. L-lactate reversible transport via proton symport
   H+ [extracellular space] + L-Lactate [extracellular space] <=> H+ [cytosol] + L-Lactate [cytosol]
   Genes: SELR_RS13535 and SELR_RS11185

3. calcium transport in/out via proton antiporter, EC 2.A.19.-.-
   Ca2+ [extracellular space] + H+ [cytosol] => Ca2+ [cytosol] + H+ [extracellular space]

Subsystem: Transport, extracellular